Metabolic pathways - Francisella tularensis subsp. novicida U112 (part 3 of 5)
KEGG pathway ftx01100
Organism: Francisella tularensis subsp. novicida U112 (Prokaryotes > Bacteria > other Gammaproteobacteria > Francisella)
Genes are placed on KEGG's reference pathway by orthology. The organism may not use every step.

KDO2-lipid A biosynthesis, Raetz pathway, LpxL-LpxM type (module M00060, partly present)
2. UDP-3-O-(3-hydroxytetradecanoyl)-N-acetylglucosamine <=> UDP-3-O-(3-hydroxytetradecanoyl)-D-glucosamine. UDP-3-O-(3-hydroxytetradecanoyl)-N-acetylglucosamine + H2O <=> UDP-3-O-(3-hydroxytetradecanoyl)-D-glucosamine + Acetate (R04587, EC 3.5.1.108). Catalysed by UDP-3-O-[3-hydroxymyristoyl] N-acetylglucosamine deacetylase: lpxC (AW25_35).
3. UDP-3-O-(3-hydroxytetradecanoyl)-D-glucosamine <=> UDP-2,3-bis(3-hydroxytetradecanoyl)glucosamine. UDP-3-O-(3-hydroxytetradecanoyl)-D-glucosamine + (3R)-3-Hydroxytetradecanoyl-[acyl-carrier protein] <=> UDP-2,3-bis(3-hydroxytetradecanoyl)glucosamine + Acyl-carrier protein (R04550, EC 2.3.1.191). Catalysed by UDP-3-O-[3-hydroxymyristoyl] glucosamine N-acyltransferase: lpxD (AW25_1846), lpxD (AW25_521).
4. UDP-2,3-bis(3-hydroxytetradecanoyl)glucosamine <=> Lipid X. UDP-2,3-bis(3-hydroxytetradecanoyl)glucosamine + H2O <=> UMP + Lipid X (R04549, EC 3.6.1.54). Catalysed by UDP-2,3-diacylglucosamine hydrolase: lpxH (AW25_1501).
5. UDP-2,3-bis(3-hydroxytetradecanoyl)glucosamine + Lipid X <=> Lipid A disaccharide. UDP-2,3-bis(3-hydroxytetradecanoyl)glucosamine + Lipid X <=> UDP + Lipid A disaccharide (R04606, EC 2.4.1.182). Catalysed by lipid-A-disaccharide synthase: lpxB (AW25_524).
6. Lipid A disaccharide <=> 2,3,2'3'-Tetrakis(3-hydroxytetradecanoyl)-D-glucosaminyl-1,6-beta-D-glucosamine 1,4'-bisphosphate. ATP + Lipid A disaccharide <=> ADP + 2,3,2'3'-Tetrakis(3-hydroxytetradecanoyl)-D-glucosaminyl-1,6-beta-D-glucosamine 1,4'-bisphosphate (R04657, EC 2.7.1.130). Catalysed by tetraacyldisaccharide 4'-kinase: lpxK (AW25_392).
7. 2,3,2'3'-Tetrakis(3-hydroxytetradecanoyl)-D-glucosaminyl-1,6-beta-D-glucosamine 1,4'-bisphosphate <=> 3-Deoxy-D-manno-octulosonyl-lipid IV(A). 2,3,2'3'-Tetrakis(3-hydroxytetradecanoyl)-D-glucosaminyl-1,6-beta-D-glucosamine 1,4'-bisphosphate + CMP-3-deoxy-D-manno-octulosonate <=> 3-Deoxy-D-manno-octulosonyl-lipid IV(A) + CMP (R04658, EC 2.4.99.12). Catalysed by 3-deoxy-D-manno-octulosonic-acid transferase: AW25_532.
8. 3-Deoxy-D-manno-octulosonyl-lipid IV(A) <=> KDO2-lipid IVA. 3-Deoxy-D-manno-octulosonyl-lipid IV(A) + CMP-3-deoxy-D-manno-octulosonate <=> KDO2-lipid IVA + CMP (R05074, EC 2.4.99.13). Catalysed by 3-deoxy-D-manno-octulosonic-acid transferase: AW25_532.
9. KDO2-lipid IVA <=> Lauroyl-KDO2-lipid IV(A). Dodecanoyl-[acyl-carrier protein] + KDO2-lipid IVA <=> Lauroyl-KDO2-lipid IV(A) + Acyl-carrier protein (R05146, EC 2.3.1.241). Catalysed by Kdo2-lipid IVA lauroyltransferase/acyltransferase: AW25_128, AW25_129.
10. Lauroyl-KDO2-lipid IV(A) <=> KDO2-lipid A. Reaction R05075. No gene is listed for this step.

Glycolysis (Embden-Meyerhof pathway), glucose => pyruvate (module M00001, partly present)
1. alpha-D-Glucose <=> alpha-D-Glucose 6-phosphate. Reaction R01786 (glk, AW25_1209, AW25_1409, AW25_1410), as in step 1 of module M00549.
2. alpha-D-Glucose 6-phosphate <=> D-Fructose 6-phosphate (R13199, EC 5.3.1.9). Catalysed by glucose-6-phosphate isomerase: pgi (AW25_1362).
3. D-Fructose 6-phosphate <=> D-Fructose 1,6-bisphosphate. Reaction R00756 or R05805. No gene is listed for this step.
4. D-Fructose 1,6-bisphosphate <=> Glycerone phosphate + D-Glyceraldehyde 3-phosphate. Reaction R01068 (fba), as in step 7 of module M00003.
5. Glycerone phosphate <=> D-Glyceraldehyde 3-phosphate. Reaction R01015 (tpiA), as in step 6 of module M00003.
6. D-Glyceraldehyde 3-phosphate <=> 3-Phospho-D-glyceroyl phosphate. Reaction R01061 (gap), as in step 5 of module M00003.
7. 3-Phospho-D-glyceroyl phosphate <=> 3-Phospho-D-glycerate. Reaction R01512 (pgk), as in step 4 of module M00003.
8. 3-Phospho-D-glycerate <=> 2-Phospho-D-glycerate. Reaction R01518 (gpmI), as in step 3 of module M00003.
9. 2-Phospho-D-glycerate <=> Phosphoenolpyruvate. Reaction R00658 (eno), as in step 2 of module M00003.
10. Phosphoenolpyruvate <=> Pyruvate. ATP + Pyruvate <=> ADP + Phosphoenolpyruvate (R00200, EC 2.7.1.40). Catalysed by pyruvate kinase: pyk (AW25_673).

Heme biosynthesis, plants and bacteria, glutamate => heme (module M00121, partly present)
1. L-Glutamate <=> L-Glutamyl-tRNA(Glu). tRNA(Glu) + L-Glutamate + ATP <=> L-Glutamyl-tRNA(Glu) + Diphosphate + AMP (R05578, EC 6.1.1.17). Catalysed by glutamyl-tRNA synthetase: gltX (AW25_1823).
2. L-Glutamyl-tRNA(Glu) <=> (S)-4-Amino-5-oxopentanoate. L-Glutamyl-tRNA(Glu) + NADPH + H+ <=> (S)-4-Amino-5-oxopentanoate + tRNA(Glu) + NADP+ (R04109, EC 1.2.1.70). Catalysed by glutamyl-tRNA reductase: hemA (AW25_452).
3. (S)-4-Amino-5-oxopentanoate <=> 5-Aminolevulinate. 5-Aminolevulinate <=> (S)-4-Amino-5-oxopentanoate (R02272, EC 5.4.3.8). Catalysed by glutamate-1-semialdehyde 2,1-aminomutase: hemL (AW25_1214).
4. 5-Aminolevulinate <=> Porphobilinogen. 2 5-Aminolevulinate <=> Porphobilinogen + 2 H2O (R00036, EC 4.2.1.24). Catalysed by porphobilinogen synthase: AW25_1476.
5. Porphobilinogen <=> Hydroxymethylbilane. 4 Porphobilinogen + H2O <=> Hydroxymethylbilane + 4 Ammonia (R00084, EC 2.5.1.61). Catalysed by hydroxymethylbilane synthase: hemC (AW25_65).
6. Hydroxymethylbilane <=> Uroporphyrinogen III. Hydroxymethylbilane <=> Uroporphyrinogen III + H2O (R03165, EC 4.2.1.75). Catalysed by uroporphyrinogen-III synthase: AW25_630.
7. Uroporphyrinogen III <=> Coproporphyrinogen III. Uroporphyrinogen III <=> Coproporphyrinogen III + 4 CO2 (R03197, EC 4.1.1.37). Catalysed by uroporphyrinogen decarboxylase: hemE (AW25_324).
8. Coproporphyrinogen III <=> Protoporphyrinogen IX. Coproporphyrinogen III + Oxygen <=> Protoporphyrinogen IX + 2 CO2 + 2 H2O (R03220, EC 1.3.3.3). Catalysed by coproporphyrinogen III oxidase: AW25_1059.
9. Protoporphyrinogen IX <=> Protoporphyrin. Reaction R03222 or R09489 or R12605. No gene is listed for this step.
10. Protoporphyrin <=> Heme. Protoporphyrin + Fe2+ <=> Heme + 2 H+ (R00310, EC 4.98.1.1). Catalysed by protoporphyrin/coproporphyrin ferrochelatase: hemH (AW25_888).

Riboflavin biosynthesis, plants and bacteria, GTP => riboflavin/FMN/FAD (module M00125, partly present)
1. GTP <=> 2,5-Diamino-6-(5-phospho-D-ribosylamino)pyrimidin-4(3H)-one. GTP + 4 H2O <=> Formate + 2,5-Diamino-6-(5-phospho-D-ribosylamino)pyrimidin-4(3H)-one + 2 Orthophosphate (R00425, EC 3.5.4.25). Catalysed by 3,4-dihydroxy 2-butanone 4-phosphate synthase / GTP cyclohydrolase II: ribB (AW25_88).
2. 2,5-Diamino-6-(5-phospho-D-ribosylamino)pyrimidin-4(3H)-one <=> 5-Amino-6-(5'-phosphoribosylamino)uracil. 2,5-Diamino-6-(5-phospho-D-ribosylamino)pyrimidin-4(3H)-one + H2O <=> 5-Amino-6-(5'-phosphoribosylamino)uracil + Ammonia (R03459, EC 3.5.4.26). Catalysed by diaminohydroxyphosphoribosylaminopyrimidine deaminase / 5-amino-6-(5-phosphoribosylamino)uracil reductase: ribD (AW25_86).
3. 5-Amino-6-(5'-phosphoribosylamino)uracil <=> 5-Amino-6-(5'-phospho-D-ribitylamino)uracil. 5-Amino-6-(5'-phospho-D-ribitylamino)uracil + NADP+ <=> 5-Amino-6-(5'-phosphoribosylamino)uracil + NADPH + H+ (R03458, EC 1.1.1.193). Catalysed by diaminohydroxyphosphoribosylaminopyrimidine deaminase / 5-amino-6-(5-phosphoribosylamino)uracil reductase: ribD.
4. 5-Amino-6-(5'-phospho-D-ribitylamino)uracil <=> 5-Amino-6-(1-D-ribitylamino)uracil. Reaction R07280. No gene is listed for this step.
5. New starting compound: D-Ribulose 5-phosphate <=> L-3,4-Dihydroxybutan-2-one 4-phosphate. D-Ribulose 5-phosphate <=> L-3,4-Dihydroxybutan-2-one 4-phosphate + Formate (R07281, EC 4.1.99.12). Catalysed by 3,4-dihydroxy 2-butanone 4-phosphate synthase / GTP cyclohydrolase II: ribB.
6. 5-Amino-6-(1-D-ribitylamino)uracil + L-3,4-Dihydroxybutan-2-one 4-phosphate <=> 6,7-Dimethyl-8-(D-ribityl)lumazine. 5-Amino-6-(1-D-ribitylamino)uracil + L-3,4-Dihydroxybutan-2-one 4-phosphate <=> 6,7-Dimethyl-8-(D-ribityl)lumazine + 2 H2O + Orthophosphate (R04457, EC 2.5.1.78). Catalysed by 6,7-dimethyl-8-ribityllumazine synthase: ribH (AW25_89).
7. 6,7-Dimethyl-8-(D-ribityl)lumazine <=> Riboflavin. 2 6,7-Dimethyl-8-(D-ribityl)lumazine <=> Riboflavin + 5-Amino-6-(1-D-ribitylamino)uracil (R00066, EC 2.5.1.9). Catalysed by riboflavin synthase: ribE (AW25_87).
8. Riboflavin <=> FMN. ATP + Riboflavin <=> ADP + FMN (R00549, EC 2.7.1.26). Catalysed by riboflavin kinase / FMN adenylyltransferase: ribF (AW25_1592).
9. FMN <=> FAD. ATP + FMN <=> Diphosphate + FAD (R00161, EC 2.7.7.2). Catalysed by riboflavin kinase / FMN adenylyltransferase: ribF.

Ubiquinone biosynthesis, prokaryotes, chorismate (+ polyprenyl-PP) => ubiquinol (module M00117, partly present)
1. Chorismate <=> 4-Hydroxybenzoate. 4-Hydroxybenzoate + Pyruvate <=> Chorismate (R01302, EC 4.1.3.40). Catalysed by chorismate lyase: AW25_1648.
2. 4-Hydroxybenzoate + all-trans-Polyprenyl diphosphate <=> 4-Hydroxy-3-polyprenylbenzoate. all-trans-Polyprenyl diphosphate + 4-Hydroxybenzoate <=> 4-Hydroxy-3-polyprenylbenzoate + Diphosphate (R05000, EC 2.5.1.39). Catalysed by 4-hydroxybenzoate polyprenyltransferase: ubiA (AW25_1649).
3. 4-Hydroxy-3-polyprenylbenzoate <=> 2-Polyprenylphenol. Reaction R04985. No gene is listed for this step.
4. 2-Polyprenylphenol <=> 2-Polyprenyl-6-hydroxyphenol. 2-Polyprenylphenol + NADPH + H+ + Oxygen <=> 2-Polyprenyl-6-hydroxyphenol + NADP+ + H2O (R08768, EC 1.14.13.240). Catalysed by 2-polyprenylphenol 6-hydroxylase: AW25_770.
5. 2-Polyprenyl-6-hydroxyphenol <=> 2-Polyprenyl-6-methoxyphenol. 2-Polyprenyl-6-hydroxyphenol + S-Adenosyl-L-methionine <=> 2-Polyprenyl-6-methoxyphenol + S-Adenosyl-L-homocysteine (R08769, EC 2.1.1.222). Catalysed by 2-polyprenyl-6-hydroxyphenyl methylase / 3-demethylubiquinone-9 3-methyltransferase: ubiG (AW25_1719).
6. 2-Polyprenyl-6-methoxyphenol <=> 2-Methoxy-6-all-trans-polyprenyl-1,4-benzoquinol. 2-Polyprenyl-6-methoxyphenol + Oxygen <=> 2-Methoxy-6-all-trans-polyprenyl-1,4-benzoquinol + H2O (R12658, EC 1.14.13.-). Catalysed by 2-octaprenyl-6-methoxyphenol hydroxylase: AW25_769.
7. 2-Methoxy-6-all-trans-polyprenyl-1,4-benzoquinol <=> 5-Methoxy-2-methyl-3-(all-trans-polyprenyl)benzene-1,4-diol. S-Adenosyl-L-methionine + 2-Methoxy-6-all-trans-polyprenyl-1,4-benzoquinol <=> S-Adenosyl-L-homocysteine + 5-Methoxy-2-methyl-3-(all-trans-polyprenyl)benzene-1,4-diol (R09737, EC 2.1.1.201). Catalysed by demethylmenaquinone methyltransferase / 2-methoxy-6-polyprenyl-1,4-benzoquinol methylase: AW25_1572.
8. 5-Methoxy-2-methyl-3-(all-trans-polyprenyl)benzene-1,4-diol <=> 3-Demethylubiquinol. 5-Methoxy-2-methyl-3-(all-trans-polyprenyl)benzene-1,4-diol + Reduced acceptor + Oxygen <=> 3-Demethylubiquinol + Acceptor + H2O (R12067, EC 1.14.99.60). Catalysed by 3-demethoxyubiquinol 3-hydroxylase: AW25_1034.
9. 3-Demethylubiquinol <=> Ubiquinol. S-Adenosyl-L-methionine + 3-Demethylubiquinol <=> S-Adenosyl-L-homocysteine + Ubiquinol (R12657, EC 2.1.1.64). Catalysed by 2-polyprenyl-6-hydroxyphenyl methylase / 3-demethylubiquinone-9 3-methyltransferase: ubiG.

C5 isoprenoid biosynthesis, non-mevalonate pathway (module M00096, partly present)
1. D-Glyceraldehyde 3-phosphate + Pyruvate <=> 1-Deoxy-D-xylulose 5-phosphate. Pyruvate + D-Glyceraldehyde 3-phosphate <=> 1-Deoxy-D-xylulose 5-phosphate + CO2 (R05636, EC 2.2.1.7). Catalysed by 1-deoxy-D-xylulose-5-phosphate synthase: dxs (AW25_1122).
2. 1-Deoxy-D-xylulose 5-phosphate <=> 2-C-Methyl-D-erythritol 4-phosphate. 2-C-Methyl-D-erythritol 4-phosphate + NADP+ <=> 1-Deoxy-D-xylulose 5-phosphate + NADPH + H+ (R05688, EC 1.1.1.267). Catalysed by 1-deoxy-D-xylulose-5-phosphate reductoisomerase: dxr (AW25_518).
3. 2-C-Methyl-D-erythritol 4-phosphate <=> 4-(Cytidine 5'-diphospho)-2-C-methyl-D-erythritol. 2-C-Methyl-D-erythritol 4-phosphate + CTP <=> 4-(Cytidine 5'-diphospho)-2-C-methyl-D-erythritol + Diphosphate (R05633, EC 2.7.7.60). Catalysed by 2-C-methyl-D-erythritol 4-phosphate cytidylyltransferase: ispD (AW25_1403).
4. 4-(Cytidine 5'-diphospho)-2-C-methyl-D-erythritol <=> 2-Phospho-4-(cytidine 5'-diphospho)-2-C-methyl-D-erythritol. 4-(Cytidine 5'-diphospho)-2-C-methyl-D-erythritol + ATP <=> 2-Phospho-4-(cytidine 5'-diphospho)-2-C-methyl-D-erythritol + ADP (R05634, EC 2.7.1.148). Catalysed by 4-diphosphocytidyl-2-C-methyl-D-erythritol kinase: ispE (AW25_54).
5. 2-Phospho-4-(cytidine 5'-diphospho)-2-C-methyl-D-erythritol <=> 2-C-Methyl-D-erythritol 2,4-cyclodiphosphate. 2-Phospho-4-(cytidine 5'-diphospho)-2-C-methyl-D-erythritol <=> 2-C-Methyl-D-erythritol 2,4-cyclodiphosphate + CMP (R05637, EC 4.6.1.12). Catalysed by 2-C-methyl-D-erythritol 2,4-cyclodiphosphate synthase: ispF (AW25_898).
6. 2-C-Methyl-D-erythritol 2,4-cyclodiphosphate <=> 1-Hydroxy-2-methyl-2-butenyl 4-diphosphate. 2-C-Methyl-D-erythritol 2,4-cyclodiphosphate + 2 Reduced ferredoxin <=> 1-Hydroxy-2-methyl-2-butenyl 4-diphosphate + H2O + 2 Oxidized ferredoxin (R08689, EC 1.17.7.1). Catalysed by (E)-4-hydroxy-3-methylbut-2-enyl-diphosphate synthase: ispG (AW25_932). Alternatively: 1-Hydroxy-2-methyl-2-butenyl 4-diphosphate + H2O + Oxidized flavodoxin <=> 2-C-Methyl-D-erythritol 2,4-cyclodiphosphate + Reduced flavodoxin (R10859, EC 1.17.7.3). Catalysed by (E)-4-hydroxy-3-methylbut-2-enyl-diphosphate synthase: ispG.
7. 1-Hydroxy-2-methyl-2-butenyl 4-diphosphate <=> Isopentenyl diphosphate. 1-Hydroxy-2-methyl-2-butenyl 4-diphosphate + 2 Reduced ferredoxin + 2 H+ <=> Isopentenyl diphosphate + 2 Oxidized ferredoxin + H2O (R05884, EC 1.17.7.4). Catalysed by 4-hydroxy-3-methylbut-2-en-1-yl diphosphate reductase: ispH (AW25_1691).
8. Isopentenyl diphosphate <=> Dimethylallyl diphosphate. Reaction R01123. No gene is listed for this step.

Lysine biosynthesis, succinyl-DAP pathway, aspartate => lysine (module M00016, partly present)
1. L-Aspartate <=> 4-Phospho-L-aspartate. Reaction R00480 (AW25_257, AW25_1504), as in step 1 of module M00018.
2. 4-Phospho-L-aspartate <=> L-Aspartate 4-semialdehyde. Reaction R02291 (asd), as in step 2 of module M00018.
3. L-Aspartate 4-semialdehyde <=> (2S,4S)-4-Hydroxy-2,3,4,5-tetrahydrodipicolinate. L-Aspartate 4-semialdehyde + Pyruvate <=> (2S,4S)-4-Hydroxy-2,3,4,5-tetrahydrodipicolinate + H2O (R10147, EC 4.3.3.7). Catalysed by 4-hydroxy-tetrahydrodipicolinate synthase: dapA (AW25_259).
4. (2S,4S)-4-Hydroxy-2,3,4,5-tetrahydrodipicolinate <=> 2,3,4,5-Tetrahydrodipicolinate. 2,3,4,5-Tetrahydrodipicolinate + NAD+ + H2O <=> (2S,4S)-4-Hydroxy-2,3,4,5-tetrahydrodipicolinate + NADH + H+ (R04198, EC 1.17.1.8). Catalysed by 4-hydroxy-tetrahydrodipicolinate reductase: AW25_258. Alternatively: 2,3,4,5-Tetrahydrodipicolinate + NADP+ + H2O <=> (2S,4S)-4-Hydroxy-2,3,4,5-tetrahydrodipicolinate + NADPH + H+ (R04199, EC 1.17.1.8). Catalysed by 4-hydroxy-tetrahydrodipicolinate reductase: AW25_258.
5. 2,3,4,5-Tetrahydrodipicolinate <=> N-Succinyl-2-L-amino-6-oxoheptanedioate. Succinyl-CoA + 2,3,4,5-Tetrahydrodipicolinate + H2O <=> CoA + N-Succinyl-2-L-amino-6-oxoheptanedioate (R04365, EC 2.3.1.117). Catalysed by 2,3,4,5-tetrahydropyridine-2,6-dicarboxylate N-succinyltransferase: AW25_260.
6. N-Succinyl-2-L-amino-6-oxoheptanedioate <=> N-Succinyl-LL-2,6-diaminoheptanedioate. Reaction R04475. No gene is listed for this step.
7. N-Succinyl-LL-2,6-diaminoheptanedioate <=> LL-2,6-Diaminoheptanedioate. Reaction R02734. No gene is listed for this step.
8. LL-2,6-Diaminoheptanedioate <=> meso-2,6-Diaminoheptanedioate. Reaction R02735. No gene is listed for this step.
9. meso-2,6-Diaminoheptanedioate <=> L-Lysine. meso-2,6-Diaminoheptanedioate <=> L-Lysine + CO2 (R00451, EC 4.1.1.20). Catalysed by diaminopimelate decarboxylase: AW25_261, lysA (AW25_470).

De novo pyrimidine biosynthesis, glutamine (+ PRPP) => UMP (module M00051, partly present)
1. L-Glutamine <=> Carbamoyl phosphate. 2 ATP + L-Glutamine + HCO3- + H2O <=> 2 ADP + Orthophosphate + L-Glutamate + Carbamoyl phosphate (R00575, EC 6.3.5.5). Catalysed by carbamoyl-phosphate synthase large subunit: carB (AW25_182); carbamoyl-phosphate synthase small subunit: carA (AW25_181).
2. Carbamoyl phosphate <=> N-Carbamoyl-L-aspartate. Carbamoyl phosphate + L-Aspartate <=> Orthophosphate + N-Carbamoyl-L-aspartate (R01397, EC 2.1.3.2). Catalysed by aspartate carbamoyltransferase catalytic subunit: pyrB (AW25_183).
3. N-Carbamoyl-L-aspartate <=> (S)-Dihydroorotate. (S)-Dihydroorotate + H2O <=> N-Carbamoyl-L-aspartate (R01993, EC 3.5.2.3). Catalysed by dihydroorotase: pyrC (AW25_177).
4. (S)-Dihydroorotate <=> Orotate. (S)-Dihydroorotate + Quinone <=> Orotate + Hydroquinone (R01868, EC 1.3.5.2). Catalysed by dihydroorotate dehydrogenase: AW25_165.
5. Orotate + 5-Phospho-alpha-D-ribose 1-diphosphate <=> Orotidine 5'-phosphate. Orotidine 5'-phosphate + Diphosphate <=> Orotate + 5-Phospho-alpha-D-ribose 1-diphosphate (R01870, EC 2.4.2.10). Catalysed by orotate phosphoribosyltransferase: pyrE (AW25_1500).
6. Orotidine 5'-phosphate <=> UMP. Orotidine 5'-phosphate <=> UMP + CO2 (R00965, EC 4.1.1.23). Catalysed by orotidine-5'-phosphate decarboxylase: pyrF (AW25_166).

NAD biosynthesis, aspartate => quinolinate => NAD (module M00115, partly present)
1. L-Aspartate <=> Iminoaspartate. L-Aspartate + Oxygen <=> Iminoaspartate + Hydrogen peroxide (R00481, EC 1.4.3.16). Catalysed by L-aspartate oxidase: nadB (AW25_1330).
2. Iminoaspartate <=> Quinolinate. Quinolinate + 2 H2O + Orthophosphate <=> Iminoaspartate + Glycerone phosphate (R04292, EC 2.5.1.72). Catalysed by quinolinate synthase: nadA (AW25_1332).
3. Quinolinate <=> Nicotinate D-ribonucleotide. Nicotinate D-ribonucleotide + Diphosphate + CO2 <=> Quinolinate + 5-Phospho-alpha-D-ribose 1-diphosphate (R03348, EC 2.4.2.19). Catalysed by nicotinate-nucleotide pyrophosphorylase (carboxylating): nadC (AW25_1331).
4. Nicotinate D-ribonucleotide <=> Deamino-NAD+. ATP + Nicotinate D-ribonucleotide <=> Diphosphate + Deamino-NAD+ (R03005, EC 2.7.7.1). Catalysed by bifunctional NMN adenylyltransferase/nudix hydrolase: AW25_1546.
5. Deamino-NAD+ <=> NAD+. ATP + Deamino-NAD+ + Ammonia <=> AMP + Diphosphate + NAD+ (R00189, EC 6.3.1.5). Catalysed by NAD+ synthase: nadE (AW25_728).

Pantothenate biosynthesis, valine/L-aspartate => pantothenate (module M00119, partly present)
1. L-Valine <=> 3-Methyl-2-oxobutanoic acid. Reaction R01214 (ilvE), as in step 5 of module M00019.
2. 3-Methyl-2-oxobutanoic acid <=> 2-Dehydropantoate. 5,10-Methylenetetrahydrofolate + 3-Methyl-2-oxobutanoic acid + H2O <=> Tetrahydrofolate + 2-Dehydropantoate (R01226, EC 2.1.2.11). Catalysed by 3-methyl-2-oxobutanoate hydroxymethyltransferase: panB (AW25_651).
3. 2-Dehydropantoate <=> (R)-Pantoate. (R)-Pantoate + NADP+ <=> 2-Dehydropantoate + NADPH + H+ (R02472, EC 1.1.1.169). Catalysed by 2-dehydropantoate 2-reductase: AW25_652.
4. New starting compound: L-Aspartate <=> beta-Alanine. L-Aspartate <=> beta-Alanine + CO2 (R00489, EC 4.1.1.11, 4.1.1.15). Catalysed by aspartate 1-decarboxylase: panD (AW25_649); glutamate decarboxylase: AW25_287.
5. (R)-Pantoate + beta-Alanine <=> Pantothenate. ATP + (R)-Pantoate + beta-Alanine <=> AMP + Diphosphate + Pantothenate (R02473, EC 6.3.2.1). Catalysed by pantoate--beta-alanine ligase: panC (AW25_650).

Phenylalanine biosynthesis, chorismate => phenylpyruvate => phenylalanine (module M00024, partly present)
1. Chorismate <=> Prephenate (R01715, EC 5.4.99.5). Catalysed by chorismate mutase: AW25_168; chorismate mutase: aroH (AW25_1690).
2. Prephenate <=> Phenylpyruvate. Prephenate <=> Phenylpyruvate + H2O + CO2 (R01373, EC 4.2.1.51, 4.2.1.91). Catalysed by cyclohexadienyl dehydratase: AW25_9; prephenate dehydratase: pheA (AW25_1273).
3. Phenylpyruvate <=> L-Phenylalanine. L-Phenylalanine + 2-Oxoglutarate <=> Phenylpyruvate + L-Glutamate (R00694, EC 2.6.1.1). Catalysed by aspartate aminotransferase: AW25_1624, AW25_262, AW25_861.

Tyrosine biosynthesis, chorismate => HPP => tyrosine (module M00025, partly present)
1. Chorismate <=> Prephenate. Reaction R01715 (AW25_168, aroH), as in step 1 of module M00024.
2. Prephenate <=> 3-(4-Hydroxyphenyl)pyruvate. Prephenate + NAD+ <=> 3-(4-Hydroxyphenyl)pyruvate + CO2 + NADH + H+ (R01728, EC 1.3.1.12). Catalysed by prephenate dehydrogenase: AW25_145.
3. 3-(4-Hydroxyphenyl)pyruvate <=> L-Tyrosine. L-Tyrosine + 2-Oxoglutarate <=> 3-(4-Hydroxyphenyl)pyruvate + L-Glutamate (R00734, EC 2.6.1.1). Catalysed by aspartate aminotransferase: AW25_1624, AW25_262, AW25_861.

GABA (gamma-Aminobutyrate) shunt (module M00027, partly present)
1. L-Glutamate <=> 4-Aminobutanoate. L-Glutamate <=> 4-Aminobutanoate + CO2 (R00261, EC 4.1.1.15). Catalysed by glutamate decarboxylase: AW25_287.
2. 4-Aminobutanoate <=> Succinate semialdehyde. Reaction R01648 or R10178. No gene is listed for this step.
3. Succinate semialdehyde <=> Succinate. Succinate semialdehyde + NAD+ + H2O <=> Succinate + NADH + H+ (R00713, EC 1.2.1.16). Catalysed by succinate-semialdehyde dehydrogenase / glutarate-semialdehyde dehydrogenase: AW25_73. Alternatively: Succinate semialdehyde + NADP+ + H2O <=> Succinate + NADPH + H+ (R00714, EC 1.2.1.16, 1.2.1.79). Catalysed by succinate-semialdehyde dehydrogenase / glutarate-semialdehyde dehydrogenase: AW25_73.

CMP-KDO biosynthesis, ribulose-5P => CMP-KDO (module M00063, partly present)
1. D-Ribulose 5-phosphate <=> D-Arabinose 5-phosphate. D-Arabinose 5-phosphate <=> D-Ribulose 5-phosphate (R01530, EC 5.3.1.13). Catalysed by arabinose-5-phosphate isomerase: AW25_785.
2. D-Arabinose 5-phosphate <=> 3-Deoxy-D-manno-octulosonate 8-phosphate. Reaction R03254. No gene is listed for this step.
3. 3-Deoxy-D-manno-octulosonate 8-phosphate <=> 3-Deoxy-D-manno-octulosonate. 3-Deoxy-D-manno-octulosonate 8-phosphate + H2O <=> 3-Deoxy-D-manno-octulosonate + Orthophosphate (R03350, EC 3.1.3.45). Catalysed by 3-deoxy-D-manno-octulosonate 8-phosphate phosphatase (KDO 8-P phosphatase): AW25_1113.
4. 3-Deoxy-D-manno-octulosonate <=> CMP-3-deoxy-D-manno-octulosonate. CTP + 3-Deoxy-D-manno-octulosonate <=> Diphosphate + CMP-3-deoxy-D-manno-octulosonate (R03351, EC 2.7.7.38). Catalysed by 3-deoxy-manno-octulosonate cytidylyltransferase (CMP-KDO synthetase): kdsB (AW25_1341).

C1-unit interconversion, prokaryotes (module M00140, partly present)
1. Tetrahydrofolate <=> 5,10-Methylenetetrahydrofolate. 5,10-Methylenetetrahydrofolate + Glycine + H2O <=> Tetrahydrofolate + L-Serine (R00945, EC 2.1.2.1). Catalysed by glycine hydroxymethyltransferase: AW25_747.
2. 5,10-Methylenetetrahydrofolate <=> 5,10-Methenyltetrahydrofolate. 5,10-Methylenetetrahydrofolate + NADP+ <=> 5,10-Methenyltetrahydrofolate + NADPH (R01220, EC 1.5.1.5). Catalysed by methylenetetrahydrofolate dehydrogenase (NADP+) / methenyltetrahydrofolate cyclohydrolase: folD (AW25_1617).
3. 5,10-Methenyltetrahydrofolate <=> 10-Formyltetrahydrofolate. 5,10-Methenyltetrahydrofolate + H2O <=> 10-Formyltetrahydrofolate + H+ (R01655, EC 3.5.4.9). Catalysed by methylenetetrahydrofolate dehydrogenase (NADP+) / methenyltetrahydrofolate cyclohydrolase: folD.
4. 10-Formyltetrahydrofolate <=> Tetrahydrofolate. Reaction R00943. No gene is listed for this step.

Isoleucine biosynthesis, pyruvate => 2-oxobutanoate (module M00535, partly present)
1. Pyruvate <=> (R)-2-Methylmalate. Reaction R07399. No gene is listed for this step.
2. (R)-2-Methylmalate <=> 2-Methylmaleate. (R)-2-Methylmalate <=> 2-Methylmaleate + H2O (R03896, EC 4.2.1.35). Catalysed by 3-isopropylmalate/(R)-2-methylmalate dehydratase large subunit: leuC; 3-isopropylmalate/(R)-2-methylmalate dehydratase small subunit: leuD.
3. 2-Methylmaleate <=> D-erythro-3-Methylmalate. 2-Methylmaleate + H2O <=> D-erythro-3-Methylmalate (R03898, EC 4.2.1.35). Catalysed by 3-isopropylmalate/(R)-2-methylmalate dehydratase large subunit: leuC; 3-isopropylmalate/(R)-2-methylmalate dehydratase small subunit: leuD.
4. D-erythro-3-Methylmalate <=> 2-Oxobutanoate. 2-Oxobutanoate + CO2 + NADH + H+ <=> D-erythro-3-Methylmalate + NAD+ (R00994, EC 1.1.1.85). Catalysed by 3-isopropylmalate dehydrogenase: leuB.

C10-C20 isoprenoid biosynthesis, bacteria (module M00364, partly present)
1. Dimethylallyl diphosphate + Isopentenyl diphosphate <=> Geranyl diphosphate. Dimethylallyl diphosphate + Isopentenyl diphosphate <=> Diphosphate + Geranyl diphosphate (R01658, EC 2.5.1.1). Catalysed by farnesyl diphosphate synthase: AW25_531.
2. Geranyl diphosphate + Isopentenyl diphosphate <=> trans,trans-Farnesyl diphosphate. Geranyl diphosphate + Isopentenyl diphosphate <=> Diphosphate + trans,trans-Farnesyl diphosphate (R02003, EC 2.5.1.10). Catalysed by farnesyl diphosphate synthase: AW25_531.
3. trans,trans-Farnesyl diphosphate + Isopentenyl diphosphate <=> Geranylgeranyl diphosphate. Reaction R02061. No gene is listed for this step.

Further reactions
- 3-Oxo-OPC8-CoA <=> OPC6-CoA. OPC6-CoA + Acetyl-CoA <=> CoA + 3-Oxo-OPC8-CoA (R07891, EC 2.3.1.16). Catalysed by acetyl-CoA acyltransferase: AW25_562.
- 3-Oxo-OPC6-CoA <=> OPC4-CoA. OPC4-CoA + Acetyl-CoA <=> CoA + 3-Oxo-OPC6-CoA (R07895, EC 2.3.1.16). Catalysed by acetyl-CoA acyltransferase: AW25_562.
- 3-Oxo-OPC4-CoA <=> (+)-7-Isojasmonic acid CoA. (+)-7-Isojasmonic acid CoA + Acetyl-CoA <=> CoA + 3-Oxo-OPC4-CoA (R07899, EC 2.3.1.16). Catalysed by acetyl-CoA acyltransferase: AW25_562.
- Pyruvate <=> Phosphoenolpyruvate. ATP + Pyruvate + Orthophosphate <=> AMP + Phosphoenolpyruvate + Diphosphate (R00206, EC 2.7.9.1). Catalysed by pyruvate, orthophosphate dikinase: ppdK (AW25_136).
- 2-Oxoglutarate <=> L-Glutamate. L-Glutamate + NADP+ + H2O <=> 2-Oxoglutarate + Ammonia + NADPH + H+ (R00248, EC 1.4.1.4). Catalysed by glutamate dehydrogenase (NADP+): gdh (AW25_468).
- D-Erythrose 4-phosphate + Glycerone phosphate <=> Sedoheptulose 1,7-bisphosphate. Sedoheptulose 1,7-bisphosphate <=> Glycerone phosphate + D-Erythrose 4-phosphate (R01829, EC 4.1.2.13). Catalysed by fructose-bisphosphate aldolase, class II: fba.
- L-Methionine <=> S-Adenosyl-L-methionine. Orthophosphate + Diphosphate + S-Adenosyl-L-methionine <=> ATP + L-Methionine + H2O (R00177, EC 2.5.1.6). Catalysed by S-adenosylmethionine synthetase: metK (AW25_435).
- 5'-Methylthioadenosine <=> 5-Methylthio-D-ribose. 5'-Methylthioadenosine + H2O <=> Adenine + 5-Methylthio-D-ribose (R01401, EC 3.2.2.9). Catalysed by adenosylhomocysteine/aminodeoxyfutalosine nucleosidase: mtnN (AW25_1535).
- 5'-Methylthioadenosine <=> S-Methyl-5-thio-D-ribose 1-phosphate. 5'-Methylthioadenosine + Orthophosphate <=> Adenine + S-Methyl-5-thio-D-ribose 1-phosphate (R01402, EC 2.4.2.28). Catalysed by purine-nucleoside/S-methyl-5'-thioadenosine phosphorylase / adenosine deaminase: AW25_933.
- 5-Oxopentanoate <=> Glutarate. 5-Oxopentanoate + NAD+ + H2O <=> Glutarate + NADH + H+ (R02401, EC 1.2.1.20). Catalysed by succinate-semialdehyde dehydrogenase / glutarate-semialdehyde dehydrogenase: AW25_73.
- L-2-Aminoadipate 6-semialdehyde <=> L-2-Aminoadipate (R13037). Catalysed by L-aminoadipate-semialdehyde dehydrogenase: AW25_1049.
- D-Glycerate <=> 2-Phospho-D-glycerate. D-Glycerate + ATP <=> 2-Phospho-D-glycerate + ADP (R08572, EC 2.7.1.165). Catalysed by glycerate 2-kinase: AW25_1352.
- alpha-D-Glucose 6-phosphate <=> beta-D-Glucose 6-phosphate (R02739, EC 5.3.1.9). Catalysed by glucose-6-phosphate isomerase: pgi.
- 2-Phosphoglycolate <=> Glycolate. 2-Phosphoglycolate + H2O <=> Glycolate + Orthophosphate (R01334, EC 3.1.3.18). Catalysed by phosphoglycolate phosphatase: AW25_1447.
- Uridine <=> alpha-D-Ribose 1-phosphate. Uridine + Orthophosphate <=> Uracil + alpha-D-Ribose 1-phosphate (R01876, EC 2.4.2.3). Catalysed by uridine phosphorylase: AW25_1373.
- Guanosine <=> alpha-D-Ribose 1-phosphate. Guanosine + Orthophosphate <=> Guanine + alpha-D-Ribose 1-phosphate (R02147, EC 2.4.2.1). Catalysed by purine-nucleoside phosphorylase: deoD (AW25_1355); purine-nucleoside/S-methyl-5'-thioadenosine phosphorylase / adenosine deaminase: AW25_933.
- Demethylmenaquinol <=> Menaquinol. Demethylmenaquinol + S-Adenosyl-L-methionine <=> Menaquinol + S-Adenosyl-L-homocysteine (R09736, EC 2.1.1.163). Catalysed by demethylmenaquinone methyltransferase / 2-methoxy-6-polyprenyl-1,4-benzoquinol methylase: AW25_1572.
- 3-Oxoadipyl-CoA <=> Succinyl-CoA. Succinyl-CoA + Acetyl-CoA <=> CoA + 3-Oxoadipyl-CoA (R00829, EC 2.3.1.16). Catalysed by acetyl-CoA acyltransferase: AW25_562.
- Coproporphyrin III <=> Fe-coproporphyrin III. Fe-coproporphyrin III + 2 H+ <=> Coproporphyrin III + Fe2+ (R11329, EC 4.99.1.9). Catalysed by protoporphyrin/coproporphyrin ferrochelatase: hemH.
- (Z)-But-2-ene-1,2,3-tricarboxylate <=> (2S,3R)-3-Hydroxybutane-1,2,3-tricarboxylate. (2S,3R)-3-Hydroxybutane-1,2,3-tricarboxylate <=> (Z)-But-2-ene-1,2,3-tricarboxylate + H2O (R04425, EC 4.2.1.99). Catalysed by aconitate hydratase A / 2-methylisocitrate dehydratase: acnA.
- L-Leucine <=> 4-Methyl-2-oxopentanoate. L-Leucine + 2-Oxoglutarate <=> 4-Methyl-2-oxopentanoate + L-Glutamate (R01090, EC 2.6.1.42). Catalysed by branched-chain amino acid aminotransferase: ilvE.
- Oxaloacetate <=> L-Aspartate. L-Aspartate + 2-Oxoglutarate <=> Oxaloacetate + L-Glutamate (R00355, EC 2.6.1.1). Catalysed by aspartate aminotransferase: AW25_1624, AW25_262, AW25_861.
- Anthraniloyl-CoA <=> 2-Methylquinolin-4-ol. Anthraniloyl-CoA + 2 Malonyl-CoA <=> 2-Methylquinolin-4-ol + 3 CO2 + 3 CoA (R12049, EC 2.3.1.-). Catalysed by acyl carrier protein: acpP (AW25_663).
